AGORA2 Blautia nov ERR2230073: Plant polysaccharide degradation
Organism: Blautia nov ERR2230073
5 reactions and 4 genes.

1. a-galactosidase (stachyose), EC 3.2.1.22
   H2O + Stachyose ⇌ D-Galactose + Raffinose  (cytosol)
   Genes: ERR2230073.contigs.RAST.CDS.3110

2. Raffinose galactohydrolase, EC 3.2.1.22
   H2O + Raffinose → D-Galactose + Sucrose  (cytosol)
   Genes: ERR2230073.contigs.RAST.CDS.3110

3. sucrose hydrolyzing enzyme, EC 3.2.1.26
   H2O + Sucrose → D-Fructose + D-glucose  (cytosol)
   Genes: ERR2230073.contigs.RAST.CDS.3382

4. raffinose hydrolyzing enzyme, EC 3.2.1.26
   H2O + Raffinose → D-Fructose + Melibiose  (cytosol)
   Genes: ERR2230073.contigs.RAST.CDS.3242 or ERR2230073.contigs.RAST.CDS.3167

5. a-galactosidase (melibiose), EC 3.2.1.22
   H2O + Melibiose → D-Galactose + D-glucose  (cytosol)
   Genes: ERR2230073.contigs.RAST.CDS.3110